BU (cumbof/muODE): preQ0 biosynthesis
Organism: an organism or community that the file does not name
5 reactions and 1 gene.

1. GTP 7,8-8,9-dihydrolase (rxn00299_c0), EC 3.5.4.16
   H2O + GTP => 2 H+ + Formate + 7,8-Dihydroneopterin 3'-triphosphate  (cytosol)
   Genes: CP102263_1_158

2. formamidopyrimidine nucleoside triphosphate amidohydrolase (rxn03419_c0), EC 3.5.4.16
   H2O + Formamidopyrimidine nucleoside triphosphate <=> H+ + Formate + 2,5-Diaminopyrimidine nucleoside triphosphate  (cytosol)
   Genes: CP102263_1_158

3. 2,5-Diaminopyrimidine nucleoside triphosphate mutase (rxn03421_c0), EC 3.5.4.16
   2,5-Diaminopyrimidine nucleoside triphosphate <=> 2,5-Diamino-6-(5'-triphosphoryl-3',4'-trihydroxy-2'-oxopentyl)- amino-4-oxopyrimidine  (cytosol)
   Genes: CP102263_1_158

4. 2-Amino-4-hydroxy-6-(erythro-1,2,3-trihydroxypropyl) dihydropteridine triphosphate hydrolase (rxn03174_c0), EC 3.5.4.16
   2,5-Diamino-6-(5'-triphosphoryl-3',4'-trihydroxy-2'-oxopentyl)- amino-4-oxopyrimidine => H2O + 7,8-Dihydroneopterin 3'-triphosphate  (cytosol)
   Genes: CP102263_1_158

5. GTP 8,9-hydrolase (rxn00302_c0), EC 3.5.4.16
   H2O + GTP => H+ + Formamidopyrimidine nucleoside triphosphate  (cytosol)
   Genes: CP102263_1_158